A KEGG organism pathway
Organism: Streptococcus intermedius B196 (Prokaryotes > Bacteria > Bacilli > Streptococcus)
The steps and any description are KEGG's general ones. This genome's genes are matched to them by orthology.

[Reaction sequence 1]
(1) D-Fructose 6-phosphate => D-Glucosamine 6-phosphate. L-Glutamine + D-Fructose 6-phosphate <=> L-Glutamate + D-Glucosamine 6-phosphate (R00768, EC 2.6.1.16). Catalysed by glutamine---fructose-6-phosphate transaminase (isomerizing): glmS (SIR_1660).
(2) D-Glucosamine 6-phosphate <=> alpha-D-Glucosamine 1-phosphate. alpha-D-Glucosamine 1-phosphate <=> D-Glucosamine 6-phosphate (R02060, EC 5.4.2.10). Catalysed by phosphoglucosamine mutase: glmM (SIR_0619).
(3) alpha-D-Glucosamine 1-phosphate => N-Acetyl-alpha-D-glucosamine 1-phosphate. Acetyl-CoA + alpha-D-Glucosamine 1-phosphate <=> CoA + N-Acetyl-alpha-D-glucosamine 1-phosphate (R05332, EC 2.3.1.157). Catalysed by bifunctional UDP-N-acetylglucosamine pyrophosphorylase / glucosamine-1-phosphate N-acetyltransferase: glmU (SIR_1175).
(4) N-Acetyl-alpha-D-glucosamine 1-phosphate => UDP-N-acetyl-alpha-D-glucosamine. UTP + N-Acetyl-alpha-D-glucosamine 1-phosphate <=> Diphosphate + UDP-N-acetyl-alpha-D-glucosamine (R00416, EC 2.7.7.23). Catalysed by bifunctional UDP-N-acetylglucosamine pyrophosphorylase / glucosamine-1-phosphate N-acetyltransferase: glmU.
(5) UDP-N-acetyl-alpha-D-glucosamine => UDP-N-acetyl-3-(1-carboxyvinyl)-D-glucosamine. Phosphoenolpyruvate + UDP-N-acetyl-alpha-D-glucosamine <=> UDP-N-acetyl-3-(1-carboxyvinyl)-D-glucosamine + Orthophosphate (R00660, EC 2.5.1.7). Catalysed by UDP-N-acetylglucosamine 1-carboxyvinyltransferase: murA1 (SIR_0496), murA (SIR_0728).
(6) UDP-N-acetyl-3-(1-carboxyvinyl)-D-glucosamine => UDP-N-acetylmuramate. UDP-N-acetylmuramate + NAD+ <=> UDP-N-acetyl-3-(1-carboxyvinyl)-D-glucosamine + NADH + H+ (R03191, EC 1.3.1.98). Catalysed by UDP-N-acetylmuramate dehydrogenase: murB (SIR_0638). Alternatively: UDP-N-acetylmuramate + NADP+ <=> UDP-N-acetyl-3-(1-carboxyvinyl)-D-glucosamine + NADPH + H+ (R03192, EC 1.3.1.98). Catalysed by UDP-N-acetylmuramate dehydrogenase: murB.

[Reaction sequence 2]
(1) alpha-D-Glucose => alpha-D-Glucose 6-phosphate. ATP + alpha-D-Glucose <=> ADP + alpha-D-Glucose 6-phosphate (R01786, EC 2.7.1.2). Catalysed by glucokinase: glcK (SIR_0864).
(2) alpha-D-Glucose 6-phosphate <=> D-Glucose 1-phosphate. D-Glucose 1-phosphate <=> alpha-D-Glucose 6-phosphate (R00959, EC 5.4.2.2). Catalysed by phosphoglucomutase: SIR_0506, pgm (SIR_0574).
(3) D-Glucose 1-phosphate <=> UDP-glucose. UTP + D-Glucose 1-phosphate <=> Diphosphate + UDP-glucose (R00289, EC 2.7.7.9). Catalysed by UTP--glucose-1-phosphate uridylyltransferase: galU (SIR_1692).

[Reaction sequence 3]
(1) alpha-D-Galactose => alpha-D-Galactose 1-phosphate. ATP + alpha-D-Galactose <=> ADP + alpha-D-Galactose 1-phosphate (R01092, EC 2.7.1.6). Catalysed by galactokinase: galK (SIR_0669).
(2) alpha-D-Galactose 1-phosphate <=> UDP-alpha-D-galactose. UDP-glucose + alpha-D-Galactose 1-phosphate <=> D-Glucose 1-phosphate + UDP-alpha-D-galactose (R00955, EC 2.7.7.12). Catalysed by UDPglucose--hexose-1-phosphate uridylyltransferase: SIR_0671.

[Further reactions]
  D-Fructose 6-phosphate <=> D-Mannose 6-phosphate. D-Mannose 6-phosphate <=> D-Fructose 6-phosphate (R00772, EC 5.3.1.8). Catalysed by mannose-6-phosphate isomerase: manA (SIR_1492).
  UDP-glucose <=> UDP-alpha-D-galactose (R00291, EC 5.1.3.2). Catalysed by UDP-glucose 4-epimerase: galE (SIR_0937), galE1 (SIR_1892).
  D-Glucosamine 6-phosphate => D-Fructose 6-phosphate. D-Glucosamine 6-phosphate + H2O <=> D-Fructose 6-phosphate + Ammonia (R00765, EC 3.5.99.6). Catalysed by glucosamine-6-phosphate deaminase: nagB (SIR_1129).
  N-Acetyl-D-mannosamine 6-phosphate <=> N-Acetyl-D-glucosamine 6-phosphate. N-Acetyl-D-glucosamine 6-phosphate <=> N-Acetyl-D-mannosamine 6-phosphate (R02087, EC 5.1.3.9). Catalysed by N-acylglucosamine-6-phosphate 2-epimerase: nanE (SIR_0087).
  N-Acetyl-D-glucosamine 6-phosphate => D-Glucosamine 6-phosphate. N-Acetyl-D-glucosamine 6-phosphate + H2O <=> D-Glucosamine 6-phosphate + Acetate (R02059, EC 3.5.1.25). Catalysed by N-acetylglucosamine-6-phosphate deacetylase: nagA (SIR_1403).
  N-Acetyl-D-glucosamine => N-Acetyl-D-glucosamine 6-phosphate. Protein N(pi)-phospho-L-histidine + N-Acetyl-D-glucosamine <=> Protein histidine + N-Acetyl-D-glucosamine 6-phosphate (R05199, EC 2.7.1.193). Catalysed by sugar PTS system EIIA component: SIR_0349.
  Chitobiose => N-Acetyl-D-glucosamine. Chitobiose + H2O <=> 2 N-Acetyl-D-glucosamine (R00022, EC 3.2.1.52). Catalysed by hexosaminidase: SIR_1067.
  N-Acetylmuramic acid 6-phosphate <=> N-Acetyl-D-glucosamine 6-phosphate. (R)-Lactate + N-Acetyl-D-glucosamine 6-phosphate <=> N-Acetylmuramic acid 6-phosphate + H2O (R08555, EC 4.2.1.126). Catalysed by N-acetylmuramic acid 6-phosphate etherase: SIR_0098.
  N-Acetylmuramate => N-Acetylmuramic acid 6-phosphate. N-Acetylmuramate + Protein N(pi)-phospho-L-histidine <=> N-Acetylmuramic acid 6-phosphate + Protein histidine (R08559, EC 2.7.1.192). Catalysed by sugar PTS system EIIA component: SIR_0349.
  alpha-D-Glucose 6-phosphate <=> beta-D-Fructose 6-phosphate (R02740, EC 5.3.1.9). Catalysed by glucose-6-phosphate isomerase: pgi (SIR_0155).
  alpha-D-Glucose 6-phosphate <=> D-Fructose 6-phosphate (R13199, EC 5.3.1.9). Catalysed by glucose-6-phosphate isomerase: pgi.
  D-Glucose 1-phosphate <=> ADP-glucose. ATP + D-Glucose 1-phosphate <=> Diphosphate + ADP-glucose (R00948, EC 2.7.7.27). Catalysed by glucose-1-phosphate adenylyltransferase: glgC (SIR_0480), glgD (SIR_0481).
  D-Glucose 1-phosphate => dTDP-glucose. dTTP + D-Glucose 1-phosphate <=> Diphosphate + dTDP-glucose (R02328, EC 2.7.7.24). Catalysed by glucose-1-phosphate thymidylyltransferase: rmlA (SIR_0940).
  D-Mannose => D-Mannose 6-phosphate. Protein N(pi)-phospho-L-histidine + D-Mannose <=> Protein histidine + D-Mannose 6-phosphate (R02630, EC 2.7.1.191). Catalysed by mannose PTS system EIIA component: SIR_0073; mannose PTS system EIIAB component: manL (SIR_1425); mannose PTS system EIIC component: SIR_0071, manM (SIR_1426); mannose PTS system EIID component: SIR_0072, manN (SIR_1427).
  D-Fructose => D-Fructose 6-phosphate. ATP + D-Fructose <=> ADP + D-Fructose 6-phosphate (R00760, EC 2.7.1.4). Catalysed by fructokinase: scrK (SIR_1502).
  D-Glucose => alpha-D-Glucose 6-phosphate. Protein N(pi)-phospho-L-histidine + D-Glucose <=> Protein histidine + alpha-D-Glucose 6-phosphate (R02738, EC 2.7.1.199). Catalysed by sugar PTS system EIIA component: SIR_0349; maltose/glucose PTS system EIICB component: SIR_1769.
  N-Acetyl-D-galactosamine => N-Acetyl-D-galactosamine 6-phosphate. N-Acetyl-D-galactosamine + Protein N(pi)-phospho-L-histidine <=> N-Acetyl-D-galactosamine 6-phosphate + Protein histidine (R08366, EC 2.7.1.-). Catalysed by N-acetylgalactosamine PTS system EIIA component: SIR_1541, SIR_1632; N-acetylgalactosamine PTS system EIIB component: SIR_1539; N-acetylgalactosamine PTS system EIIC component: SIR_1538; N-acetylgalactosamine PTS system EIID component: SIR_1537.
  D-Galactosamine => D-Galactosamine 6-phosphate. D-Galactosamine + Protein N(pi)-phospho-L-histidine <=> D-Galactosamine 6-phosphate + Protein histidine (R08367, EC 2.7.1.-). Catalysed by N-acetylgalactosamine PTS system EIIA component: SIR_1541, SIR_1632.

Name of this pathway: Amino sugar and nucleotide sugar metabolism - Streptococcus intermedius B196
KEGG pathway sib00520
Class: Metabolism > Glycan biosynthesis and metabolism

[Modules complete in this genome]
  UDP-Glc biosynthesis, Glc => UDP-Glc (M00549)
  UDP-Gal biosynthesis, Gal => UDP-Gal (M00554)
  UDP-GlcNAc biosynthesis, prokaryotes, Fru-6P => UDP-GlcNAc (M00909)
  UDP-MurNAc biosynthesis, Fru-6P => UDP-MurNAc (M00995)
